Transport reactions in Homo sapiens (part 32 of 37)
Subsystem of ecModel (SysBioChalmers/EnzymeConstrained_humanModels), a genome-scale metabolic model of Homo sapiens. It holds 8155 reactions and 606 genes.

reaction | equation | compartment | EC | gene rule | PMID
PHELYSPROt_REV: Transport of PheLysPro, Extracellular (reversible) | H+ [cytosol] + Phenylalanyl-Lysyl-Proline [cytosol] -> H+ [extracellular] + Phenylalanyl-Lysyl-Proline [extracellular] | several | - | SLC15A1 or SLC15A2 | -
PHEPHEt: Transport of PhePhe, Extracellular | H+ [extracellular] + Phenylalanyl-Phenylalanine [extracellular] -> H+ [cytosol] + Phenylalanyl-Phenylalanine [cytosol] | several | - | SLC15A1 or SLC15A2 | -
PHEPHEt_REV: Transport of PhePhe, Extracellular (reversible) | H+ [cytosol] + Phenylalanyl-Phenylalanine [cytosol] -> H+ [extracellular] + Phenylalanyl-Phenylalanine [extracellular] | several | - | SLC15A1 or SLC15A2 | -
PHEPHEASNt: Transport of PhePheAsn, Extracellular | H+ [extracellular] + Phenylalanyl-Phenylalaninyl-Asparagine [extracellular] -> H+ [cytosol] + Phenylalanyl-Phenylalaninyl-Asparagine [cytosol] | several | - | SLC15A1 or SLC15A2 | -
PHEPHEASNt_REV: Transport of PhePheAsn, Extracellular (reversible) | H+ [cytosol] + Phenylalanyl-Phenylalaninyl-Asparagine [cytosol] -> H+ [extracellular] + Phenylalanyl-Phenylalaninyl-Asparagine [extracellular] | several | - | SLC15A1 or SLC15A2 | -
PHEPHETHRt: Transport of PhePheThr, Extracellular | H+ [extracellular] + Phenylalanyl-Phenylalaninyl-Threonine [extracellular] -> H+ [cytosol] + Phenylalanyl-Phenylalaninyl-Threonine [cytosol] | several | - | SLC15A1 or SLC15A2 | -
PHEPHETHRt_REV: Transport of PhePheThr, Extracellular (reversible) | H+ [cytosol] + Phenylalanyl-Phenylalaninyl-Threonine [cytosol] -> H+ [extracellular] + Phenylalanyl-Phenylalaninyl-Threonine [extracellular] | several | - | SLC15A1 or SLC15A2 | -
PHEPROARGt: Transport of PheProArg, Extracellular | H+ [extracellular] + Phenylalanyl-Prolyl-Arginine [extracellular] -> H+ [cytosol] + Phenylalanyl-Prolyl-Arginine [cytosol] | several | - | SLC15A1 or SLC15A2 | -
PHEPROARGt_REV: Transport of PheProArg, Extracellular (reversible) | H+ [cytosol] + Phenylalanyl-Prolyl-Arginine [cytosol] -> H+ [extracellular] + Phenylalanyl-Prolyl-Arginine [extracellular] | several | - | SLC15A1 or SLC15A2 | -
PHESERTRPt: Transport of PheSerTrp, Extracellular | H+ [extracellular] + Phenylalanyl-Seryl-Tryptophan [extracellular] -> H+ [cytosol] + Phenylalanyl-Seryl-Tryptophan [cytosol] | several | - | SLC15A1 or SLC15A2 | -
PHESERTRPt_REV: Transport of PheSerTrp, Extracellular (reversible) | H+ [cytosol] + Phenylalanyl-Seryl-Tryptophan [cytosol] -> H+ [extracellular] + Phenylalanyl-Seryl-Tryptophan [extracellular] | several | - | SLC15A1 or SLC15A2 | -
PHETHRLYSt: Transport of PheThrLys, Extracellular | H+ [extracellular] + Phenylalanyl-Threonyl-Lysine [extracellular] -> H+ [cytosol] + Phenylalanyl-Threonyl-Lysine [cytosol] | several | - | SLC15A1 or SLC15A2 | -
PHETHRLYSt_REV: Transport of PheThrLys, Extracellular (reversible) | H+ [cytosol] + Phenylalanyl-Threonyl-Lysine [cytosol] -> H+ [extracellular] + Phenylalanyl-Threonyl-Lysine [extracellular] | several | - | SLC15A1 or SLC15A2 | -
PHETRPLEUt: Transport of PheTrpLeu, Extracellular | H+ [extracellular] + Phenylalanyl-Tryptophanyl-Leucine [extracellular] -> H+ [cytosol] + Phenylalanyl-Tryptophanyl-Leucine [cytosol] | several | - | SLC15A1 or SLC15A2 | -
PHETRPLEUt_REV: Transport of PheTrpLeu, Extracellular (reversible) | H+ [cytosol] + Phenylalanyl-Tryptophanyl-Leucine [cytosol] -> H+ [extracellular] + Phenylalanyl-Tryptophanyl-Leucine [extracellular] | several | - | SLC15A1 or SLC15A2 | -
PHETYRt: Transport of Phetyr, Extracellular | H+ [extracellular] + Phenylalanyl-Tyrosine [extracellular] -> H+ [cytosol] + Phenylalanyl-Tyrosine [cytosol] | several | - | SLC15A1 or SLC15A2 | -
PHETYRt_REV: Transport of Phetyr, Extracellular (reversible) | H+ [cytosol] + Phenylalanyl-Tyrosine [cytosol] -> H+ [extracellular] + Phenylalanyl-Tyrosine [extracellular] | several | - | SLC15A1 or SLC15A2 | -
PHETYRGLNt: Transport of PhetyrGln, Extracellular | H+ [extracellular] + Phenylalanyl-Tyrosinyl-Glutamine [extracellular] -> H+ [cytosol] + Phenylalanyl-Tyrosinyl-Glutamine [cytosol] | several | - | SLC15A1 or SLC15A2 | -
PHETYRGLNt_REV: Transport of PhetyrGln, Extracellular (reversible) | H+ [cytosol] + Phenylalanyl-Tyrosinyl-Glutamine [cytosol] -> H+ [extracellular] + Phenylalanyl-Tyrosinyl-Glutamine [extracellular] | several | - | SLC15A1 or SLC15A2 | -
PHETYRLYSt: Transport of PhetyrLys, Extracellular | H+ [extracellular] + Phenylalanyl-Tyrosinyl-Lysine [extracellular] -> H+ [cytosol] + Phenylalanyl-Tyrosinyl-Lysine [cytosol] | several | - | SLC15A1 or SLC15A2 | -
PHETYRLYSt_REV: Transport of PhetyrLys, Extracellular (reversible) | H+ [cytosol] + Phenylalanyl-Tyrosinyl-Lysine [cytosol] -> H+ [extracellular] + Phenylalanyl-Tyrosinyl-Lysine [extracellular] | several | - | SLC15A1 or SLC15A2 | -
PROARGASPt: Transport of ProArgAsp, Extracellular | H+ [extracellular] + Prolyl-Arginyl-Aspartate [extracellular] -> H+ [cytosol] + Prolyl-Arginyl-Aspartate [cytosol] | several | - | SLC15A1 or SLC15A2 | -
PROARGASPt_REV: Transport of ProArgAsp, Extracellular (reversible) | H+ [cytosol] + Prolyl-Arginyl-Aspartate [cytosol] -> H+ [extracellular] + Prolyl-Arginyl-Aspartate [extracellular] | several | - | SLC15A1 or SLC15A2 | -
PROARGCYSt: Transport of ProArgCys, Extracellular | H+ [extracellular] + Prolyl-Arginyl-Cysteine [extracellular] -> H+ [cytosol] + Prolyl-Arginyl-Cysteine [cytosol] | several | - | SLC15A1 or SLC15A2 | -
PROARGCYSt_REV: Transport of ProArgCys, Extracellular (reversible) | H+ [cytosol] + Prolyl-Arginyl-Cysteine [cytosol] -> H+ [extracellular] + Prolyl-Arginyl-Cysteine [extracellular] | several | - | SLC15A1 or SLC15A2 | -
PROASNCYSt: Transport of ProAsnCys, Extracellular | H+ [extracellular] + Prolyl-Asparaginyl-Cysteine [extracellular] -> H+ [cytosol] + Prolyl-Asparaginyl-Cysteine [cytosol] | several | - | SLC15A1 or SLC15A2 | -
PROASNCYSt_REV: Transport of ProAsnCys, Extracellular (reversible) | H+ [cytosol] + Prolyl-Asparaginyl-Cysteine [cytosol] -> H+ [extracellular] + Prolyl-Asparaginyl-Cysteine [extracellular] | several | - | SLC15A1 or SLC15A2 | -
PROCYSt: Transport of ProCys, Extracellular | H+ [extracellular] + Prolyl-Cysteine [extracellular] -> H+ [cytosol] + Prolyl-Cysteine [cytosol] | several | - | SLC15A1 or SLC15A2 | -
PROCYSt_REV: Transport of ProCys, Extracellular (reversible) | H+ [cytosol] + Prolyl-Cysteine [cytosol] -> H+ [extracellular] + Prolyl-Cysteine [extracellular] | several | - | SLC15A1 or SLC15A2 | -
PROGLNPROt: Transport of ProGlnPro, Extracellular | H+ [extracellular] + Prolyl-Glutaminyl-Proline [extracellular] -> H+ [cytosol] + Prolyl-Glutaminyl-Proline [cytosol] | several | - | SLC15A1 or SLC15A2 | -
PROGLNPROt_REV: Transport of ProGlnPro, Extracellular (reversible) | H+ [cytosol] + Prolyl-Glutaminyl-Proline [cytosol] -> H+ [extracellular] + Prolyl-Glutaminyl-Proline [extracellular] | several | - | SLC15A1 or SLC15A2 | -
PROGLULYSt: Transport of ProGluLys, Extracellular | H+ [extracellular] + Prolyl-Glutamatsyl-Lysine [extracellular] -> H+ [cytosol] + Prolyl-Glutamatsyl-Lysine [cytosol] | several | - | SLC15A1 or SLC15A2 | -
PROGLULYSt_REV: Transport of ProGluLys, Extracellular (reversible) | H+ [cytosol] + Prolyl-Glutamatsyl-Lysine [cytosol] -> H+ [extracellular] + Prolyl-Glutamatsyl-Lysine [extracellular] | several | - | SLC15A1 or SLC15A2 | -
PROHISt: Transport of ProHis, Extracellular | H+ [extracellular] + Prolyl-Histidine [extracellular] -> H+ [cytosol] + Prolyl-Histidine [cytosol] | several | - | SLC15A1 or SLC15A2 | -
PROHISt_REV: Transport of ProHis, Extracellular (reversible) | H+ [cytosol] + Prolyl-Histidine [cytosol] -> H+ [extracellular] + Prolyl-Histidine [extracellular] | several | - | SLC15A1 or SLC15A2 | -
PROHISTYRt: Transport of ProHistyr, Extracellular | H+ [extracellular] + Prolyl-Histidyl-Tyrosine [extracellular] -> H+ [cytosol] + Prolyl-Histidyl-Tyrosine [cytosol] | several | - | SLC15A1 or SLC15A2 | -
PROHISTYRt_REV: Transport of ProHistyr, Extracellular (reversible) | H+ [cytosol] + Prolyl-Histidyl-Tyrosine [cytosol] -> H+ [extracellular] + Prolyl-Histidyl-Tyrosine [extracellular] | several | - | SLC15A1 or SLC15A2 | -
PROLEUARGt: Transport of ProLeuArg, Extracellular | H+ [extracellular] + Prolyl-Leucyl-Arginine [extracellular] -> H+ [cytosol] + Prolyl-Leucyl-Arginine [cytosol] | several | - | SLC15A1 or SLC15A2 | -
PROLEUARGt_REV: Transport of ProLeuArg, Extracellular (reversible) | H+ [cytosol] + Prolyl-Leucyl-Arginine [cytosol] -> H+ [extracellular] + Prolyl-Leucyl-Arginine [extracellular] | several | - | SLC15A1 or SLC15A2 | -
PROLYSPROt: Transport of ProLysPro, Extracellular | H+ [extracellular] + Prolyl-Lysyl-Proline [extracellular] -> H+ [cytosol] + Prolyl-Lysyl-Proline [cytosol] | several | - | SLC15A1 or SLC15A2 | -
PROLYSPROt_REV: Transport of ProLysPro, Extracellular (reversible) | H+ [cytosol] + Prolyl-Lysyl-Proline [cytosol] -> H+ [extracellular] + Prolyl-Lysyl-Proline [extracellular] | several | - | SLC15A1 or SLC15A2 | -
PROPHEt: Transport of ProPhe, Extracellular | H+ [extracellular] + Prolyl-Phenylalanine [extracellular] -> H+ [cytosol] + Prolyl-Phenylalanine [cytosol] | several | - | SLC15A1 or SLC15A2 | -
PROPHEt_REV: Transport of ProPhe, Extracellular (reversible) | H+ [cytosol] + Prolyl-Phenylalanine [cytosol] -> H+ [extracellular] + Prolyl-Phenylalanine [extracellular] | several | - | SLC15A1 or SLC15A2 | -
PROPROARGt: Transport of ProProArg, Extracellular | H+ [extracellular] + Prolyl-Prolyl-Arginine [extracellular] -> H+ [cytosol] + Prolyl-Prolyl-Arginine [cytosol] | several | - | SLC15A1 or SLC15A2 | -
PROPROARGt_REV: Transport of ProProArg, Extracellular (reversible) | H+ [cytosol] + Prolyl-Prolyl-Arginine [cytosol] -> H+ [extracellular] + Prolyl-Prolyl-Arginine [extracellular] | several | - | SLC15A1 or SLC15A2 | -
PROPROPROt: Transport of ProProPro, Extracellular | H+ [extracellular] + Prolyl-Prolyl-Proline [extracellular] -> H+ [cytosol] + Prolyl-Prolyl-Proline [cytosol] | several | - | SLC15A1 or SLC15A2 | -
PROPROPROt_REV: Transport of ProProPro, Extracellular (reversible) | H+ [cytosol] + Prolyl-Prolyl-Proline [cytosol] -> H+ [extracellular] + Prolyl-Prolyl-Proline [extracellular] | several | - | SLC15A1 or SLC15A2 | -
PROTRPLYSt: Transport of ProTrpLys, Extracellular | H+ [extracellular] + Prolyl-Tryptophanyl-Lysine [extracellular] -> H+ [cytosol] + Prolyl-Tryptophanyl-Lysine [cytosol] | several | - | SLC15A1 or SLC15A2 | -
PROTRPLYSt_REV: Transport of ProTrpLys, Extracellular (reversible) | H+ [cytosol] + Prolyl-Tryptophanyl-Lysine [cytosol] -> H+ [extracellular] + Prolyl-Tryptophanyl-Lysine [extracellular] | several | - | SLC15A1 or SLC15A2 | -
PROTRPTHRt: Transport of ProTrpThr, Extracellular | H+ [extracellular] + Prolyl-Tryptophanyl-Threonine [extracellular] -> H+ [cytosol] + Prolyl-Tryptophanyl-Threonine [cytosol] | several | - | SLC15A1 or SLC15A2 | -
PROTRPTHRt_REV: Transport of ProTrpThr, Extracellular (reversible) | H+ [cytosol] + Prolyl-Tryptophanyl-Threonine [cytosol] -> H+ [extracellular] + Prolyl-Tryptophanyl-Threonine [extracellular] | several | - | SLC15A1 or SLC15A2 | -
PROVALGLNt: Transport of ProValGln, Extracellular | H+ [extracellular] + Prolyl-Valyl-Glutamine [extracellular] -> H+ [cytosol] + Prolyl-Valyl-Glutamine [cytosol] | several | - | SLC15A1 or SLC15A2 | -
PROVALGLNt_REV: Transport of ProValGln, Extracellular (reversible) | H+ [cytosol] + Prolyl-Valyl-Glutamine [cytosol] -> H+ [extracellular] + Prolyl-Valyl-Glutamine [extracellular] | several | - | SLC15A1 or SLC15A2 | -
SERARGALAt: Transport of SerArgAla, Extracellular | H+ [extracellular] + Seryl-Arginyl-Alanine [extracellular] -> H+ [cytosol] + Seryl-Arginyl-Alanine [cytosol] | several | - | SLC15A1 or SLC15A2 | -
SERARGALAt_REV: Transport of SerArgAla, Extracellular (reversible) | H+ [cytosol] + Seryl-Arginyl-Alanine [cytosol] -> H+ [extracellular] + Seryl-Arginyl-Alanine [extracellular] | several | - | SLC15A1 or SLC15A2 | -
SERARGTRPt: Transport of SerArgTrp, Extracellular | H+ [extracellular] + Seryl-Arginyl-Tryptophan [extracellular] -> H+ [cytosol] + Seryl-Arginyl-Tryptophan [cytosol] | several | - | SLC15A1 or SLC15A2 | -
SERARGTRPt_REV: Transport of SerArgTrp, Extracellular (reversible) | H+ [cytosol] + Seryl-Arginyl-Tryptophan [cytosol] -> H+ [extracellular] + Seryl-Arginyl-Tryptophan [extracellular] | several | - | SLC15A1 or SLC15A2 | -
SERCYSARGt: Transport of SerCysArg, Extracellular | H+ [extracellular] + Seryl-Cysteinyl-Arginine [extracellular] -> H+ [cytosol] + Seryl-Cysteinyl-Arginine [cytosol] | several | - | SLC15A1 or SLC15A2 | -
SERCYSARGt_REV: Transport of SerCysArg, Extracellular (reversible) | H+ [cytosol] + Seryl-Cysteinyl-Arginine [cytosol] -> H+ [extracellular] + Seryl-Cysteinyl-Arginine [extracellular] | several | - | SLC15A1 or SLC15A2 | -
SERGLYGLUt: Transport of SerGlyGlu, Extracellular | H+ [extracellular] + Seryl-Glycyl-Glutamate [extracellular] -> H+ [cytosol] + Seryl-Glycyl-Glutamate [cytosol] | several | - | SLC15A1 or SLC15A2 | -
SERGLYGLUt_REV: Transport of SerGlyGlu, Extracellular (reversible) | H+ [cytosol] + Seryl-Glycyl-Glutamate [cytosol] -> H+ [extracellular] + Seryl-Glycyl-Glutamate [extracellular] | several | - | SLC15A1 or SLC15A2 | -
SERLYSHISt: Transport of SerLysHis, Extracellular | H+ [extracellular] + Seryl-Lysyl-Histidine [extracellular] -> H+ [cytosol] + Seryl-Lysyl-Histidine [cytosol] | several | - | SLC15A1 or SLC15A2 | -
SERLYSHISt_REV: Transport of SerLysHis, Extracellular (reversible) | H+ [cytosol] + Seryl-Lysyl-Histidine [cytosol] -> H+ [extracellular] + Seryl-Lysyl-Histidine [extracellular] | several | - | SLC15A1 or SLC15A2 | -
SERPHELYSt: Transport of SerPheLys, Extracellular | H+ [extracellular] + Seryl-Phenylalanyl-Lysine [extracellular] -> H+ [cytosol] + Seryl-Phenylalanyl-Lysine [cytosol] | several | - | SLC15A1 or SLC15A2 | -
SERPHELYSt_REV: Transport of SerPheLys, Extracellular (reversible) | H+ [cytosol] + Seryl-Phenylalanyl-Lysine [cytosol] -> H+ [extracellular] + Seryl-Phenylalanyl-Lysine [extracellular] | several | - | SLC15A1 or SLC15A2 | -
SERTRPHISt: Transport of SerTrpHis, Extracellular | H+ [extracellular] + Seryl-Tryptophanyl-Histidine [extracellular] -> H+ [cytosol] + Seryl-Tryptophanyl-Histidine [cytosol] | several | - | SLC15A1 or SLC15A2 | -
SERTRPHISt_REV: Transport of SerTrpHis, Extracellular (reversible) | H+ [cytosol] + Seryl-Tryptophanyl-Histidine [cytosol] -> H+ [extracellular] + Seryl-Tryptophanyl-Histidine [extracellular] | several | - | SLC15A1 or SLC15A2 | -
THRARGTYRt: Transport of ThrArgtyr, Extracellular | H+ [extracellular] + Threonyl-Arginyl-Tyrosine [extracellular] -> H+ [cytosol] + Threonyl-Arginyl-Tyrosine [cytosol] | several | - | SLC15A1 or SLC15A2 | -
THRARGTYRt_REV: Transport of ThrArgtyr, Extracellular (reversible) | H+ [cytosol] + Threonyl-Arginyl-Tyrosine [cytosol] -> H+ [extracellular] + Threonyl-Arginyl-Tyrosine [extracellular] | several | - | SLC15A1 or SLC15A2 | -
THRASNTYRt: Transport of ThrAsntyr, Extracellular | H+ [extracellular] + Threonyl-Asparaginyl-Tyrosine [extracellular] -> H+ [cytosol] + Threonyl-Asparaginyl-Tyrosine [cytosol] | several | - | SLC15A1 or SLC15A2 | -
THRASNTYRt_REV: Transport of ThrAsntyr, Extracellular (reversible) | H+ [cytosol] + Threonyl-Asparaginyl-Tyrosine [cytosol] -> H+ [extracellular] + Threonyl-Asparaginyl-Tyrosine [extracellular] | several | - | SLC15A1 or SLC15A2 | -
THRGLNGLUt: Transport of ThrGlnGlu, Extracellular | H+ [extracellular] + Threonyl-Glutaminyl-Glutamate [extracellular] -> H+ [cytosol] + Threonyl-Glutaminyl-Glutamate [cytosol] | several | - | SLC15A1 or SLC15A2 | -
THRGLNGLUt_REV: Transport of ThrGlnGlu, Extracellular (reversible) | H+ [cytosol] + Threonyl-Glutaminyl-Glutamate [cytosol] -> H+ [extracellular] + Threonyl-Glutaminyl-Glutamate [extracellular] | several | - | SLC15A1 or SLC15A2 | -
THRGLNTYRt: Transport of ThrGlntyr, Extracellular | H+ [extracellular] + Threonyl-Glutaminyl-Tyrosine [extracellular] -> H+ [cytosol] + Threonyl-Glutaminyl-Tyrosine [cytosol] | several | - | SLC15A1 or SLC15A2 | -
THRGLNTYRt_REV: Transport of ThrGlntyr, Extracellular (reversible) | H+ [cytosol] + Threonyl-Glutaminyl-Tyrosine [cytosol] -> H+ [extracellular] + Threonyl-Glutaminyl-Tyrosine [extracellular] | several | - | SLC15A1 or SLC15A2 | -
THRHISHISt: Transport of ThrHisHis, Extracellular | H+ [extracellular] + Threonyl-Histidinyl-Histidine [extracellular] -> H+ [cytosol] + Threonyl-Histidinyl-Histidine [cytosol] | several | - | SLC15A1 or SLC15A2 | -
THRHISHISt_REV: Transport of ThrHisHis, Extracellular (reversible) | H+ [cytosol] + Threonyl-Histidinyl-Histidine [cytosol] -> H+ [extracellular] + Threonyl-Histidinyl-Histidine [extracellular] | several | - | SLC15A1 or SLC15A2 | -
THRILEARGt: Transport of ThrIleArg, Extracellular | H+ [extracellular] + Threonyl-Isoleucyl-Arginine [extracellular] -> H+ [cytosol] + Threonyl-Isoleucyl-Arginine [cytosol] | several | - | SLC15A1 or SLC15A2 | -
THRILEARGt_REV: Transport of ThrIleArg, Extracellular (reversible) | H+ [cytosol] + Threonyl-Isoleucyl-Arginine [cytosol] -> H+ [extracellular] + Threonyl-Isoleucyl-Arginine [extracellular] | several | - | SLC15A1 or SLC15A2 | -
THRMETARGt: Transport of ThrMetArg, Extracellular | H+ [extracellular] + Threonyl-Methionyl-Arginine [extracellular] -> H+ [cytosol] + Threonyl-Methionyl-Arginine [cytosol] | several | - | SLC15A1 or SLC15A2 | -
THRMETARGt_REV: Transport of ThrMetArg, Extracellular (reversible) | H+ [cytosol] + Threonyl-Methionyl-Arginine [cytosol] -> H+ [extracellular] + Threonyl-Methionyl-Arginine [extracellular] | several | - | SLC15A1 or SLC15A2 | -
THRPHEARGt: Transport of ThrPheArg, Extracellular | H+ [extracellular] + Threonyl-Phenylalanyl-Arginine [extracellular] -> H+ [cytosol] + Threonyl-Phenylalanyl-Arginine [cytosol] | several | - | SLC15A1 or SLC15A2 | -
THRPHEARGt_REV: Transport of ThrPheArg, Extracellular (reversible) | H+ [cytosol] + Threonyl-Phenylalanyl-Arginine [cytosol] -> H+ [extracellular] + Threonyl-Phenylalanyl-Arginine [extracellular] | several | - | SLC15A1 or SLC15A2 | -
THRSERARGt: Transport of ThrSerArg, Extracellular | H+ [extracellular] + Threonyl-Seryl-Arginine [extracellular] -> H+ [cytosol] + Threonyl-Seryl-Arginine [cytosol] | several | - | SLC15A1 or SLC15A2 | -
THRSERARGt_REV: Transport of ThrSerArg, Extracellular (reversible) | H+ [cytosol] + Threonyl-Seryl-Arginine [cytosol] -> H+ [extracellular] + Threonyl-Seryl-Arginine [extracellular] | several | - | SLC15A1 or SLC15A2 | -
THRTHRARGt: Transport of ThrThrArg, Extracellular | H+ [extracellular] + Threonyl-Threonyl-Arginine [extracellular] -> H+ [cytosol] + Threonyl-Threonyl-Arginine [cytosol] | several | - | SLC15A1 or SLC15A2 | -
THRTHRARGt_REV: Transport of ThrThrArg, Extracellular (reversible) | H+ [cytosol] + Threonyl-Threonyl-Arginine [cytosol] -> H+ [extracellular] + Threonyl-Threonyl-Arginine [extracellular] | several | - | SLC15A1 or SLC15A2 | -
THRTYRMETt: Transport of ThrtyrMet, Extracellular | H+ [extracellular] + Threonyl-Tyrosyl-Methionine [extracellular] -> H+ [cytosol] + Threonyl-Tyrosyl-Methionine [cytosol] | several | - | SLC15A1 or SLC15A2 | -
THRTYRMETt_REV: Transport of ThrtyrMet, Extracellular (reversible) | H+ [cytosol] + Threonyl-Tyrosyl-Methionine [cytosol] -> H+ [extracellular] + Threonyl-Tyrosyl-Methionine [extracellular] | several | - | SLC15A1 or SLC15A2 | -
TRPALAPROt: Transport of TrpAlaPro, Extracellular | H+ [extracellular] + Tryptophanyl-Alanyl-Proline [extracellular] -> H+ [cytosol] + Tryptophanyl-Alanyl-Proline [cytosol] | several | - | SLC15A1 or SLC15A2 | -
TRPALAPROt_REV: Transport of TrpAlaPro, Extracellular (reversible) | H+ [cytosol] + Tryptophanyl-Alanyl-Proline [cytosol] -> H+ [extracellular] + Tryptophanyl-Alanyl-Proline [extracellular] | several | - | SLC15A1 or SLC15A2 | -
TRPARGALAt: Transport of TrpArgAla, Extracellular | H+ [extracellular] + Tryptophanyl-Arginyl-Alanine [extracellular] -> H+ [cytosol] + Tryptophanyl-Arginyl-Alanine [cytosol] | several | - | SLC15A1 or SLC15A2 | -
TRPARGALAt_REV: Transport of TrpArgAla, Extracellular (reversible) | H+ [cytosol] + Tryptophanyl-Arginyl-Alanine [cytosol] -> H+ [extracellular] + Tryptophanyl-Arginyl-Alanine [extracellular] | several | - | SLC15A1 or SLC15A2 | -
TRPASPASPt: Transport of TrpAspAsp, Extracellular | H+ [extracellular] + Tryptophanyl-Aspartyl-Aspartate [extracellular] -> H+ [cytosol] + Tryptophanyl-Aspartyl-Aspartate [cytosol] | several | - | SLC15A1 or SLC15A2 | -
TRPASPASPt_REV: Transport of TrpAspAsp, Extracellular (reversible) | H+ [cytosol] + Tryptophanyl-Aspartyl-Aspartate [cytosol] -> H+ [extracellular] + Tryptophanyl-Aspartyl-Aspartate [extracellular] | several | - | SLC15A1 or SLC15A2 | -
TRPGLNGLNt: Transport of TrpGlnGln, Extracellular | H+ [extracellular] + Tryptophanyl-Glutaminyl-Glutamine [extracellular] -> H+ [cytosol] + Tryptophanyl-Glutaminyl-Glutamine [cytosol] | several | - | SLC15A1 or SLC15A2 | -
TRPGLNGLNt_REV: Transport of TrpGlnGln, Extracellular (reversible) | H+ [cytosol] + Tryptophanyl-Glutaminyl-Glutamine [cytosol] -> H+ [extracellular] + Tryptophanyl-Glutaminyl-Glutamine [extracellular] | several | - | SLC15A1 or SLC15A2 | -
TRPGLUGLYt: Transport of TrpGluGly, Extracellular | H+ [extracellular] + Tryptophanyl-Glutamyl-Glycine [extracellular] -> H+ [cytosol] + Tryptophanyl-Glutamyl-Glycine [cytosol] | several | - | SLC15A1 or SLC15A2 | -
TRPGLUGLYt_REV: Transport of TrpGluGly, Extracellular (reversible) | H+ [cytosol] + Tryptophanyl-Glutamyl-Glycine [cytosol] -> H+ [extracellular] + Tryptophanyl-Glutamyl-Glycine [extracellular] | several | - | SLC15A1 or SLC15A2 | -
TRPGLULEUt: Transport of TrpGluLeu, Extracellular | H+ [extracellular] + Tryptophanyl-Glutamyl-Leucine [extracellular] -> H+ [cytosol] + Tryptophanyl-Glutamyl-Leucine [cytosol] | several | - | SLC15A1 or SLC15A2 | -
TRPGLULEUt_REV: Transport of TrpGluLeu, Extracellular (reversible) | H+ [cytosol] + Tryptophanyl-Glutamyl-Leucine [cytosol] -> H+ [extracellular] + Tryptophanyl-Glutamyl-Leucine [extracellular] | several | - | SLC15A1 or SLC15A2 | -
TRPGLUPROt: Transport of TrpGluPro, Extracellular | H+ [extracellular] + Tryptophanyl-Glutamyl-Proline [extracellular] -> H+ [cytosol] + Tryptophanyl-Glutamyl-Proline [cytosol] | several | - | SLC15A1 or SLC15A2 | -
TRPGLUPROt_REV: Transport of TrpGluPro, Extracellular (reversible) | H+ [cytosol] + Tryptophanyl-Glutamyl-Proline [cytosol] -> H+ [extracellular] + Tryptophanyl-Glutamyl-Proline [extracellular] | several | - | SLC15A1 or SLC15A2 | -
TRPGLUTYRt: Transport of TrpGlutyr, Extracellular | H+ [extracellular] + Tryptophanyl-Glutamyl-Tyrosine [extracellular] -> H+ [cytosol] + Tryptophanyl-Glutamyl-Tyrosine [cytosol] | several | - | SLC15A1 or SLC15A2 | -
TRPGLUTYRt_REV: Transport of TrpGlutyr, Extracellular (reversible) | H+ [cytosol] + Tryptophanyl-Glutamyl-Tyrosine [cytosol] -> H+ [extracellular] + Tryptophanyl-Glutamyl-Tyrosine [extracellular] | several | - | SLC15A1 or SLC15A2 | -
TRPGLYLEUt: Transport of TrpGlyLeu, Extracellular | H+ [extracellular] + Tryptophanyl-Glycyl-Leucine [extracellular] -> H+ [cytosol] + Tryptophanyl-Glycyl-Leucine [cytosol] | several | - | SLC15A1 or SLC15A2 | -
TRPGLYLEUt_REV: Transport of TrpGlyLeu, Extracellular (reversible) | H+ [cytosol] + Tryptophanyl-Glycyl-Leucine [cytosol] -> H+ [extracellular] + Tryptophanyl-Glycyl-Leucine [extracellular] | several | - | SLC15A1 or SLC15A2 | -
TRPGLYPHEt: Transport of TrpGlyPhe, Extracellular | H+ [extracellular] + Tryptophanyl-Glycyl-Phenylalanine [extracellular] -> H+ [cytosol] + Tryptophanyl-Glycyl-Phenylalanine [cytosol] | several | - | SLC15A1 or SLC15A2 | -
TRPGLYPHEt_REV: Transport of TrpGlyPhe, Extracellular (reversible) | H+ [cytosol] + Tryptophanyl-Glycyl-Phenylalanine [cytosol] -> H+ [extracellular] + Tryptophanyl-Glycyl-Phenylalanine [extracellular] | several | - | SLC15A1 or SLC15A2 | -
TRPGLYVALt: Transport of TrpGlyVal, Extracellular | H+ [extracellular] + Tryptophanyl-Glycyl-Valine [extracellular] -> H+ [cytosol] + Tryptophanyl-Glycyl-Valine [cytosol] | several | - | SLC15A1 or SLC15A2 | -
TRPGLYVALt_REV: Transport of TrpGlyVal, Extracellular (reversible) | H+ [cytosol] + Tryptophanyl-Glycyl-Valine [cytosol] -> H+ [extracellular] + Tryptophanyl-Glycyl-Valine [extracellular] | several | - | SLC15A1 or SLC15A2 | -
TRPHISMETt: Transport of TrpHisMet, Extracellular | H+ [extracellular] + Tryptophanyl-Histidyl-Methionine [extracellular] -> H+ [cytosol] + Tryptophanyl-Histidyl-Methionine [cytosol] | several | - | SLC15A1 or SLC15A2 | -
TRPHISMETt_REV: Transport of TrpHisMet, Extracellular (reversible) | H+ [cytosol] + Tryptophanyl-Histidyl-Methionine [cytosol] -> H+ [extracellular] + Tryptophanyl-Histidyl-Methionine [extracellular] | several | - | SLC15A1 or SLC15A2 | -
TRPILELYSt: Transport of TrpIleLys, Extracellular | H+ [extracellular] + Tryptophanyl-Isoleucyl-Lysine [extracellular] -> H+ [cytosol] + Tryptophanyl-Isoleucyl-Lysine [cytosol] | several | - | SLC15A1 or SLC15A2 | -
TRPILELYSt_REV: Transport of TrpIleLys, Extracellular (reversible) | H+ [cytosol] + Tryptophanyl-Isoleucyl-Lysine [cytosol] -> H+ [extracellular] + Tryptophanyl-Isoleucyl-Lysine [extracellular] | several | - | SLC15A1 or SLC15A2 | -
TRPILETRPt: Transport of TrpIleTrp, Extracellular | H+ [extracellular] + Tryptophanyl-Isoleucyl-Tryptophan [extracellular] -> H+ [cytosol] + Tryptophanyl-Isoleucyl-Tryptophan [cytosol] | several | - | SLC15A1 or SLC15A2 | -
TRPILETRPt_REV: Transport of TrpIleTrp, Extracellular (reversible) | H+ [cytosol] + Tryptophanyl-Isoleucyl-Tryptophan [cytosol] -> H+ [extracellular] + Tryptophanyl-Isoleucyl-Tryptophan [extracellular] | several | - | SLC15A1 or SLC15A2 | -
TRPLEUVALt: Transport of TrpLeuVal, Extracellular | H+ [extracellular] + Tryptophanyl-Leucyl-Valine [extracellular] -> H+ [cytosol] + Tryptophanyl-Leucyl-Valine [cytosol] | several | - | SLC15A1 or SLC15A2 | -
TRPLEUVALt_REV: Transport of TrpLeuVal, Extracellular (reversible) | H+ [cytosol] + Tryptophanyl-Leucyl-Valine [cytosol] -> H+ [extracellular] + Tryptophanyl-Leucyl-Valine [extracellular] | several | - | SLC15A1 or SLC15A2 | -
TRPLYSt: Transport of TrpLys, Extracellular | H+ [extracellular] + Tryptophanyl-Lysine [extracellular] -> H+ [cytosol] + Tryptophanyl-Lysine [cytosol] | several | - | SLC15A1 or SLC15A2 | -
TRPLYSt_REV: Transport of TrpLys, Extracellular (reversible) | H+ [cytosol] + Tryptophanyl-Lysine [cytosol] -> H+ [extracellular] + Tryptophanyl-Lysine [extracellular] | several | - | SLC15A1 or SLC15A2 | -
TRPMETARGt: Transport of TrpMetArg, Extracellular | H+ [extracellular] + Tryptophanyl-Methionyl-Arginine [extracellular] -> H+ [cytosol] + Tryptophanyl-Methionyl-Arginine [cytosol] | several | - | SLC15A1 or SLC15A2 | -
TRPMETARGt_REV: Transport of TrpMetArg, Extracellular (reversible) | H+ [cytosol] + Tryptophanyl-Methionyl-Arginine [cytosol] -> H+ [extracellular] + Tryptophanyl-Methionyl-Arginine [extracellular] | several | - | SLC15A1 or SLC15A2 | -
TRPMETVALt: Transport of TrpMetVal, Extracellular | H+ [extracellular] + Tryptophanyl-Methionyl-Valine [extracellular] -> H+ [cytosol] + Tryptophanyl-Methionyl-Valine [cytosol] | several | - | SLC15A1 or SLC15A2 | -
TRPMETVALt_REV: Transport of TrpMetVal, Extracellular (reversible) | H+ [cytosol] + Tryptophanyl-Methionyl-Valine [cytosol] -> H+ [extracellular] + Tryptophanyl-Methionyl-Valine [extracellular] | several | - | SLC15A1 or SLC15A2 | -
TRPPHEt: Transport of TrpPhe, Extracellular | H+ [extracellular] + Tryptophanyl-Phenylalanine [extracellular] -> H+ [cytosol] + Tryptophanyl-Phenylalanine [cytosol] | several | - | SLC15A1 or SLC15A2 | -
TRPPHEt_REV: Transport of TrpPhe, Extracellular (reversible) | H+ [cytosol] + Tryptophanyl-Phenylalanine [cytosol] -> H+ [extracellular] + Tryptophanyl-Phenylalanine [extracellular] | several | - | SLC15A1 or SLC15A2 | -
TRPPROGLYt: Transport of TrpProGly, Extracellular | H+ [extracellular] + Tryptophanyl-Prolyl-Glycine [extracellular] -> H+ [cytosol] + Tryptophanyl-Prolyl-Glycine [cytosol] | several | - | SLC15A1 or SLC15A2 | -
TRPPROGLYt_REV: Transport of TrpProGly, Extracellular (reversible) | H+ [cytosol] + Tryptophanyl-Prolyl-Glycine [cytosol] -> H+ [extracellular] + Tryptophanyl-Prolyl-Glycine [extracellular] | several | - | SLC15A1 or SLC15A2 | -
TRPPROLEUt: Transport of TrpProLeu, Extracellular | H+ [extracellular] + Tryptophanyl-Prolyl-Leucine [extracellular] -> H+ [cytosol] + Tryptophanyl-Prolyl-Leucine [cytosol] | several | - | SLC15A1 or SLC15A2 | -
TRPPROLEUt_REV: Transport of TrpProLeu, Extracellular (reversible) | H+ [cytosol] + Tryptophanyl-Prolyl-Leucine [cytosol] -> H+ [extracellular] + Tryptophanyl-Prolyl-Leucine [extracellular] | several | - | SLC15A1 or SLC15A2 | -
TRPPROVALt: Transport of TrpProVal, Extracellular | H+ [extracellular] + Tryptophanyl-Prolyl-Valine [extracellular] -> H+ [cytosol] + Tryptophanyl-Prolyl-Valine [cytosol] | several | - | SLC15A1 or SLC15A2 | -
TRPPROVALt_REV: Transport of TrpProVal, Extracellular (reversible) | H+ [cytosol] + Tryptophanyl-Prolyl-Valine [cytosol] -> H+ [extracellular] + Tryptophanyl-Prolyl-Valine [extracellular] | several | - | SLC15A1 or SLC15A2 | -
TRPSERTYRt: Transport of TrpSertyr, Extracellular | H+ [extracellular] + Tryptophanyl-Seryl-Tyrosine [extracellular] -> H+ [cytosol] + Tryptophanyl-Seryl-Tyrosine [cytosol] | several | - | SLC15A1 or SLC15A2 | -
TRPSERTYRt_REV: Transport of TrpSertyr, Extracellular (reversible) | H+ [cytosol] + Tryptophanyl-Seryl-Tyrosine [cytosol] -> H+ [extracellular] + Tryptophanyl-Seryl-Tyrosine [extracellular] | several | - | SLC15A1 or SLC15A2 | -
TRPTHRGLUt: Transport of TrpThrGlu, Extracellular | H+ [extracellular] + Tryptophanyl-Threonyl-Glutamate [extracellular] -> H+ [cytosol] + Tryptophanyl-Threonyl-Glutamate [cytosol] | several | - | SLC15A1 or SLC15A2 | -
TRPTHRGLUt_REV: Transport of TrpThrGlu, Extracellular (reversible) | H+ [cytosol] + Tryptophanyl-Threonyl-Glutamate [cytosol] -> H+ [extracellular] + Tryptophanyl-Threonyl-Glutamate [extracellular] | several | - | SLC15A1 or SLC15A2 | -
TRPTHRILEt: Transport of TrpThrIle, Extracellular | H+ [extracellular] + Tryptophanyl-Threonyl-Isoleucine [extracellular] -> H+ [cytosol] + Tryptophanyl-Threonyl-Isoleucine [cytosol] | several | - | SLC15A1 or SLC15A2 | -
TRPTHRILEt_REV: Transport of TrpThrIle, Extracellular (reversible) | H+ [cytosol] + Tryptophanyl-Threonyl-Isoleucine [cytosol] -> H+ [extracellular] + Tryptophanyl-Threonyl-Isoleucine [extracellular] | several | - | SLC15A1 or SLC15A2 | -
TRPTHRTYRt: Transport of TrpThrtyr, Extracellular | H+ [extracellular] + Tryptophanyl-Threonyl-Tyrosine [extracellular] -> H+ [cytosol] + Tryptophanyl-Threonyl-Tyrosine [cytosol] | several | - | SLC15A1 or SLC15A2 | -
TRPTHRTYRt_REV: Transport of TrpThrtyr, Extracellular (reversible) | H+ [cytosol] + Tryptophanyl-Threonyl-Tyrosine [cytosol] -> H+ [extracellular] + Tryptophanyl-Threonyl-Tyrosine [extracellular] | several | - | SLC15A1 or SLC15A2 | -
TRPTYRGLNt: Transport of TrptyrGln, Extracellular | H+ [extracellular] + Tryptophanyl-Tyrosyl-Glutamine [extracellular] -> H+ [cytosol] + Tryptophanyl-Tyrosyl-Glutamine [cytosol] | several | - | SLC15A1 or SLC15A2 | -
TRPTYRGLNt_REV: Transport of TrptyrGln, Extracellular (reversible) | H+ [cytosol] + Tryptophanyl-Tyrosyl-Glutamine [cytosol] -> H+ [extracellular] + Tryptophanyl-Tyrosyl-Glutamine [extracellular] | several | - | SLC15A1 or SLC15A2 | -
TRPTYRTYRt: Transport of Trptyrtyr, Extracellular | H+ [extracellular] + Tryptophanyl-Tyrosyl-Tyrosine [extracellular] -> H+ [cytosol] + Tryptophanyl-Tyrosyl-Tyrosine [cytosol] | several | - | SLC15A1 or SLC15A2 | -
TRPTYRTYRt_REV: Transport of Trptyrtyr, Extracellular (reversible) | H+ [cytosol] + Tryptophanyl-Tyrosyl-Tyrosine [cytosol] -> H+ [extracellular] + Tryptophanyl-Tyrosyl-Tyrosine [extracellular] | several | - | SLC15A1 or SLC15A2 | -
TRPVALASPt: Transport of TrpValAsp, Extracellular | H+ [extracellular] + Tryptophanyl-Valyl-Aspartate [extracellular] -> H+ [cytosol] + Tryptophanyl-Valyl-Aspartate [cytosol] | several | - | SLC15A1 or SLC15A2 | -
TRPVALASPt_REV: Transport of TrpValAsp, Extracellular (reversible) | H+ [cytosol] + Tryptophanyl-Valyl-Aspartate [cytosol] -> H+ [extracellular] + Tryptophanyl-Valyl-Aspartate [extracellular] | several | - | SLC15A1 or SLC15A2 | -
TYRALAt: Transport of TyrAla, Extracellular | H+ [extracellular] + Tyrosyl-Alanine [extracellular] -> H+ [cytosol] + Tyrosyl-Alanine [cytosol] | several | - | SLC15A1 or SLC15A2 | -
TYRALAt_REV: Transport of TyrAla, Extracellular (reversible) | H+ [cytosol] + Tyrosyl-Alanine [cytosol] -> H+ [extracellular] + Tyrosyl-Alanine [extracellular] | several | - | SLC15A1 or SLC15A2 | -
TYRALAPHEt: Transport of TyrAlaPhe, Extracellular | H+ [extracellular] + Tyrosyl-Alaninyl-Phenylalanine [extracellular] -> H+ [cytosol] + Tyrosyl-Alaninyl-Phenylalanine [cytosol] | several | - | SLC15A1 or SLC15A2 | -
TYRALAPHEt_REV: Transport of TyrAlaPhe, Extracellular (reversible) | H+ [cytosol] + Tyrosyl-Alaninyl-Phenylalanine [cytosol] -> H+ [extracellular] + Tyrosyl-Alaninyl-Phenylalanine [extracellular] | several | - | SLC15A1 or SLC15A2 | -
TYRARGGLUt: Transport of TyrArgGlu, Extracellular | H+ [extracellular] + Tyrosyl-Arginyl-Glutamate [extracellular] -> H+ [cytosol] + Tyrosyl-Arginyl-Glutamate [cytosol] | several | - | SLC15A1 or SLC15A2 | -
TYRARGGLUt_REV: Transport of TyrArgGlu, Extracellular (reversible) | H+ [cytosol] + Tyrosyl-Arginyl-Glutamate [cytosol] -> H+ [extracellular] + Tyrosyl-Arginyl-Glutamate [extracellular] | several | - | SLC15A1 or SLC15A2 | -
TYRARGSERt: Transport of TyrArgSer, Extracellular | H+ [extracellular] + Tyrosyl-Arginyl-Serine [extracellular] -> H+ [cytosol] + Tyrosyl-Arginyl-Serine [cytosol] | several | - | SLC15A1 or SLC15A2 | -
TYRARGSERt_REV: Transport of TyrArgSer, Extracellular (reversible) | H+ [cytosol] + Tyrosyl-Arginyl-Serine [cytosol] -> H+ [extracellular] + Tyrosyl-Arginyl-Serine [extracellular] | several | - | SLC15A1 or SLC15A2 | -
TYRASPARGt: Transport of TyrAspArg, Extracellular | H+ [extracellular] + Tyrosyl-Aspartyl-Arginine [extracellular] -> H+ [cytosol] + Tyrosyl-Aspartyl-Arginine [cytosol] | several | - | SLC15A1 or SLC15A2 | -
TYRASPARGt_REV: Transport of TyrAspArg, Extracellular (reversible) | H+ [cytosol] + Tyrosyl-Aspartyl-Arginine [cytosol] -> H+ [extracellular] + Tyrosyl-Aspartyl-Arginine [extracellular] | several | - | SLC15A1 or SLC15A2 | -
TYRCYSGLYt: Transport of TyrCysGly, Extracellular | H+ [extracellular] + Tyrosyl-Cysteinyl-Glycine [extracellular] -> H+ [cytosol] + Tyrosyl-Cysteinyl-Glycine [cytosol] | several | - | SLC15A1 or SLC15A2 | -
TYRCYSGLYt_REV: Transport of TyrCysGly, Extracellular (reversible) | H+ [cytosol] + Tyrosyl-Cysteinyl-Glycine [cytosol] -> H+ [extracellular] + Tyrosyl-Cysteinyl-Glycine [extracellular] | several | - | SLC15A1 or SLC15A2 | -
TYRCYSTHRt: Transport of TyrCysThr, Extracellular | H+ [extracellular] + Tyrosyl-Cysteinyl-Threonine [extracellular] -> H+ [cytosol] + Tyrosyl-Cysteinyl-Threonine [cytosol] | several | - | SLC15A1 or SLC15A2 | -
TYRCYSTHRt_REV: Transport of TyrCysThr, Extracellular (reversible) | H+ [cytosol] + Tyrosyl-Cysteinyl-Threonine [cytosol] -> H+ [extracellular] + Tyrosyl-Cysteinyl-Threonine [extracellular] | several | - | SLC15A1 or SLC15A2 | -
TYRGLUt: Transport of TyrGlu, Extracellular | H+ [extracellular] + Tyrosyl-Glutamate [extracellular] -> H+ [cytosol] + Tyrosyl-Glutamate [cytosol] | several | - | SLC15A1 or SLC15A2 | -
TYRGLUt_REV: Transport of TyrGlu, Extracellular (reversible) | H+ [cytosol] + Tyrosyl-Glutamate [cytosol] -> H+ [extracellular] + Tyrosyl-Glutamate [extracellular] | several | - | SLC15A1 or SLC15A2 | -
TYRLEUARGt: Transport of TyrLeuArg, Extracellular | H+ [extracellular] + Tyrosyl-Leucyl-Arginine [extracellular] -> H+ [cytosol] + Tyrosyl-Leucyl-Arginine [cytosol] | several | - | SLC15A1 or SLC15A2 | -
TYRLEUARGt_REV: Transport of TyrLeuArg, Extracellular (reversible) | H+ [cytosol] + Tyrosyl-Leucyl-Arginine [cytosol] -> H+ [extracellular] + Tyrosyl-Leucyl-Arginine [extracellular] | several | - | SLC15A1 or SLC15A2 | -
TYRPHETYRt: Transport of TyrPhetyr, Extracellular | H+ [extracellular] + Tyrosyl-Phenylalanyl-Tyrosine [extracellular] -> H+ [cytosol] + Tyrosyl-Phenylalanyl-Tyrosine [cytosol] | several | - | SLC15A1 or SLC15A2 | -
TYRPHETYRt_REV: Transport of TyrPhetyr, Extracellular (reversible) | H+ [cytosol] + Tyrosyl-Phenylalanyl-Tyrosine [cytosol] -> H+ [extracellular] + Tyrosyl-Phenylalanyl-Tyrosine [extracellular] | several | - | SLC15A1 or SLC15A2 | -
TYRTHRt: Transport of TyrThr, Extracellular | H+ [extracellular] + Tyrosyl-Threonine [extracellular] -> H+ [cytosol] + Tyrosyl-Threonine [cytosol] | several | - | SLC15A1 or SLC15A2 | -
TYRTHRt_REV: Transport of TyrThr, Extracellular (reversible) | H+ [cytosol] + Tyrosyl-Threonine [cytosol] -> H+ [extracellular] + Tyrosyl-Threonine [extracellular] | several | - | SLC15A1 or SLC15A2 | -
TYRTRPPHEt: Transport of TyrTrpPhe, Extracellular | H+ [extracellular] + Tyrosyl-Tryptophanyl-Phenylalanine [extracellular] -> H+ [cytosol] + Tyrosyl-Tryptophanyl-Phenylalanine [cytosol] | several | - | SLC15A1 or SLC15A2 | -
TYRTRPPHEt_REV: Transport of TyrTrpPhe, Extracellular (reversible) | H+ [cytosol] + Tyrosyl-Tryptophanyl-Phenylalanine [cytosol] -> H+ [extracellular] + Tyrosyl-Tryptophanyl-Phenylalanine [extracellular] | several | - | SLC15A1 or SLC15A2 | -